AGORA2 Campylobacter jejuni subsp jejuni RB922: Vitamin B2 metabolism
Organism: Campylobacter jejuni subsp jejuni RB922
9 reactions and 8 genes.

- D-ribulose 5-phosphate(2-) → 3,4-dihydroxy-2-butanone 4-phosphate + Formate + H+ in the cytosol. 3,4-Dihydroxy-2-butanone-4-phosphate synthase (EC 4.1.99.12), encoded by (CJMHH2_RS07700 or WP_002853056.1 or CJMHH2_RS02580) and CJMHH2_RS07700.
- 4-(1-D-Ribitylamino)-5-aminouracil + 3,4-dihydroxy-2-butanone 4-phosphate → 6,7-Dimethyl-8-(1-D-ribityl)lumazine + 2 H2O + phosphate in the cytosol. riboflavin synthase (EC 2.5.1.9), encoded by CJMHH2_RS03330 or WP_002854278.1.
- 2 6,7-Dimethyl-8-(1-D-ribityl)lumazine → 4-(1-D-Ribitylamino)-5-aminouracil + Riboflavin in the cytosol. riboflavin synthase (EC 2.5.1.9), encoded by CJMHH2_RS00755.
- ATP + Riboflavin → ADP + FMN + H+ in the cytosol. Riboflavin Kinase (EC 2.7.1.26), encoded by CJMHH2_RS03835 and CJMHH2_RS03835.
- ATP + FMN + H+ → FAD + Diphosphate in the cytosol. FMN Adenylyltransferase (EC 2.7.7.2), encoded by CJMHH2_RS03835 and CJMHH2_RS03835.
- GTP + 3 H2O → 2,5-Diamino-6-hydroxy-4-(5-phosphoribosylamino)-pyrimidine + Formate + 2 H+ + Diphosphate in the cytosol. GTP cyclohydrolase II (EC 3.5.4.25), encoded by CJMHH2_RS02580 or CJMHH2_RS07700 or WP_002853056.1.
- 2,5-Diamino-6-hydroxy-4-(5-phosphoribosylamino)-pyrimidine + H2O + H+ → 5-Amino-6-(5-phosphoribosylamino)uracil + Ammonium in the cytosol. diaminohydroxyphosphoribosylaminopyrimidine deaminase (EC 3.5.4.26), encoded by CJMHH2_RS01770 and CJMHH2_RS01770.
- 5-Amino-6-(5-phosphoribosylamino)uracil + H+ + NADPH → 5-Amino-6-(5-phosphoribitylamino)uracil + NADP+ in the cytosol. 5-amino-6-(5-phosphoribosylamino)uracil reductase (EC 1.1.1.193), encoded by CJMHH2_RS01770 or CJMHH2_RS01770.
- 5-Amino-6-(5-phosphoribitylamino)uracil + H2O → 4-(1-D-Ribitylamino)-5-aminouracil + phosphate in the cytosol. pyrimidine phosphatase (EC 3.1.3.-), no gene assigned.

Genes: CJMHH2_RS01770, CJMHH2_RS07700, WP_002853056.1, CJMHH2_RS02580, CJMHH2_RS03835, CJMHH2_RS03330, WP_002854278.1, CJMHH2_RS00755